Histidine metabolism in Blautia hydrogenotrophica
Subsystem of 53443.0 (lanl/friendlyNets), a genome-scale metabolic model of Blautia hydrogenotrophica. It holds 11 reactions and 14 genes.
The model file names no subsystems; reactions are grouped by the subsystem or pathway that their identifiers have in BiGG, VMH, KEGG or MetaCyc, so a group may be only a fragment of its pathway.

1. 5-Amino-2-oxopentanoate:2-oxoglutarate aminotransferase, EC 2.6.1.9
   L-histidinol-phosphate + 2-Oxoglutarate <-> imidazole acetol-phosphate + L-Glutamate  (cytosol)
   Genes: WP_005952084.1 and (WP_005952244.1 or WP_005947101.1 or WP_005952084.1)

2. 1-(5-phospho-D-ribosyl)-ATP:diphosphate phospho-alpha-D-ribosyl-transferase, EC 2.4.2.17
   ATP + PRPP -> Phosphoribosyl-ATP + PPi + H+  (cytosol)
   Genes: WP_005945683.1 or WP_021845772.1

3. Phosphoribosyl-ATP pyrophosphohydrolase, EC 3.6.1.31
   H2O + Phosphoribosyl-ATP -> PPi + 2 H+ + Phosphoribosyl-AMP  (cytosol)
   Genes: WP_005945674.1

4. 1-(5-phospho-D-ribosyl)-AMP 1,6-hydrolase, EC 3.5.4.19
   Phosphoribosyl-AMP + H2O <-> phosphoribosylformiminoaicar-phosphate  (cytosol)
   Genes: WP_005945674.1

5. N-(5'-Phospho-D-ribosylformimino)-5-amino-1- (5''-phospho-D-ribosyl)-4-imidazolecarboxamide ketol-isomerase, EC 5.3.1.16
   H+ + phosphoribosylformiminoaicar-phosphate <-> phosphoribulosylformimino-AICAR-phosphate  (cytosol)
   Genes: WP_055164239.1

6. Imidazole-glycerol-3-phosphate synthase, EC 2.4.2.-, 4.1.3.-, 4.3.2.10
   L-Glutamine + phosphoribulosylformimino-AICAR-phosphate -> D-erythro-imidazol-glycerol-phosphate + L-Glutamate + 2 H+ + AICAR  (cytosol)
   Genes: WP_021844703.1 or WP_005946179.1

7. D-erythro-1-(Imidazol-4-yl)glycerol 3-phosphate hydro-lyase, EC 4.2.1.19
   D-erythro-imidazol-glycerol-phosphate -> H2O + imidazole acetol-phosphate  (cytosol)
   Genes: WP_005945676.1

8. L-Histidinol-phosphate phosphohydrolase, EC 3.1.3.15
   H2O + L-histidinol-phosphate -> L-Histidinol + Phosphate  (cytosol)
   Genes: WP_005948526.1

9. L-Histidinol:NAD+ oxidoreductase, EC 1.1.1.23
   NAD + L-Histidinol <-> L-Histidinal + NADH + H+  (cytosol)
   Genes: WP_005945679.1

10. L-Histidinal:NAD+ oxidoreductase, EC 1.1.1.23
   H2O + NAD + L-Histidinal -> L-Histidine + NADH + 2 H+  (cytosol)
   Genes: WP_005945679.1

11. Imidazole acetaldehyde:NAD+ oxidoreductase, EC 1.2.1.3
   Imidazole acetaldehyde + H2O + NAD -> 4-Imidazoleacetate + NADH + 2 H+  (cytosol)
   Genes: WP_005949777.1 or WP_005951914.1